A KEGG organism pathway
Organism: Listeria monocytogenes SLCC2540 (serotype 3b) (Prokaryotes > Bacteria > Bacilli > Listeria)
Genes are placed on KEGG's reference pathway by orthology. The organism may not use every step.

[Reactions]
- L-Glutamate => L-Glutamyl 5-phosphate. ATP + L-Glutamate <=> ADP + L-Glutamyl 5-phosphate (R00239, EC 2.7.2.11). Catalysed by glutamate 5-kinase: proB (LMOSLCC2540_1311).
- L-Glutamyl 5-phosphate => L-Glutamate 5-semialdehyde. L-Glutamate 5-semialdehyde + Orthophosphate + NADP+ <=> L-Glutamyl 5-phosphate + NADPH + H+ (R03313, EC 1.2.1.41). Catalysed by glutamate-5-semialdehyde dehydrogenase: proA (LMOSLCC2540_1310).

The pathway described above: Carbapenem biosynthesis - Listeria monocytogenes SLCC2540 (serotype 3b)
KEGG pathway lmot00332
Class: Metabolism > Biosynthesis of other secondary metabolites
